One subsystem of 241209_NGAM_coef_update_GAM (AzizBenA/iABA974_SoF1_GEM), a genome-scale metabolic model of an organism or community that the file does not name: 57 reactions and 61 genes.
The model file names no subsystems; reactions are grouped by the subsystem or pathway that their identifiers have in BiGG, VMH, KEGG or MetaCyc, so a group may be only a fragment of its pathway.

1. Arsenate reductase, EC 1.20.4.1
   Arsenate + 2 Reduced glutathione + 2 H+ => Arsenite + Oxidized glutathione + H2O  (cytosol)
   Genes: AAFOLC_03490 or AAFOLC_03810

2. Calcium (Ca+2) transport out via proton antiport (periplasm)
   Calcium [cytosol] + H+ [periplasm] => Calcium [periplasm] + H+ [cytosol]
   Genes: AAFOLC_10955

3. Copper (Cu+2) ABC transporter (periplasm), EC 3.6.3.4
   ATP [cytosol] + Copper [cytosol] + H2O [cytosol] => ADP [cytosol] + Copper [periplasm] + H+ [cytosol] + Phosphate [cytosol]
   Genes: AAFOLC_00825 or AAFOLC_21225

4. FMNH2-dependent monooxygenase (methanesulfonate), EC 1.14.14.34, 1.14.14.5
   Reduced FMN + Methanesulfonate + O2 => Formaldehyde + FMN + H2O + H+ + Sulfite  (cytosol)

5. Iron transport from ferric-dicitrate via ABC system (periplasm)
   ATP [cytosol] + Fe(III)dicitrate [periplasm] + H2O [cytosol] => ADP [cytosol] + 2 Citrate [cytosol] + Iron (Fe3+) [cytosol] + H+ [cytosol] + Phosphate [cytosol]

6. Fe-enterobactin transport via ABC system (periplasm), EC 3.6.3.34
   ATP [cytosol] + Fe-enterobactin [periplasm] + H2O [cytosol] => ADP [cytosol] + Fe-enterobactin [cytosol] + H+ [cytosol] + Phosphate [cytosol]

7. Fe-enterobactin reduction (Fe(III)-unloading)
   2 Fe-enterobactin + Reduced riboflavin => 2 Enterochelin + 2 Fe2+ + 2 H+ + Riboflavin  (cytosol)

8. Iron (Fe+2) transport out via proton antiport (periplasm)
   Fe2+ [cytosol] + H+ [periplasm] => Fe2+ [periplasm] + H+ [cytosol]
   Genes: AAFOLC_04330

9. Iron (II) transport via ABC system (periplasm)
   ATP [cytosol] + Fe2+ [periplasm] + H2O [cytosol] => ADP [cytosol] + Fe2+ [cytosol] + H+ [cytosol] + Phosphate [cytosol]
   Genes: AAFOLC_02075 and AAFOLC_02080 and AAFOLC_02085 and AAFOLC_02090

10. Ferroxidase, EC 1.16.3.1
   4 Fe2+ + 4 H+ + O2 => 4 Iron (Fe3+) + 2 H2O  (cytosol)
   Genes: AAFOLC_05550

11. Iron (II) transport in via proton symport (periplasm)
   Fe2+ [periplasm] + H+ [periplasm] => Fe2+ [cytosol] + H+ [cytosol]
   Genes: AAFOLC_04380

12. Ferroxidase, EC 1.16.3.1
   4 Fe2+ + 4 H+ + O2 => 4 Iron (Fe3+) + 2 H2O  (periplasm)
   Genes: AAFOLC_14520

13. Iron (III) transport via ABC system (periplasm to cytoplasm), EC 3.6.3.30
   ATP [cytosol] + Iron (Fe3+) [periplasm] + H2O [cytosol] => ADP [cytosol] + Iron (Fe3+) [cytosol] + H+ [cytosol] + Phosphate [cytosol]
   Genes: AAFOLC_15655 or (AAFOLC_14510 and AAFOLC_15655) or (AAFOLC_14510 and AAFOLC_14515 and AAFOLC_15655)

14. Enterochelin transport (secretion periplasm)
   Enterochelin [periplasm] + H+ [periplasm] => Enterochelin [extracellular space] + H+ [cytosol]

15. Mercury (Hg+2) ABC transporter (periplasm)
   ATP [cytosol] + H2O [cytosol] + Mercury charged 2 [cytosol] => ADP [cytosol] + H+ [cytosol] + Mercury charged 2 [periplasm] + Phosphate [cytosol]
   Genes: AAFOLC_00825

16. Mercury (Hg+2) transport out via proton antiport (periplasm)
   H+ [periplasm] + Mercury charged 2 [cytosol] => H+ [cytosol] + Mercury charged 2 [periplasm]
   Genes: AAFOLC_04330

17. Magnesium (+2) transport in via diffusion
   Magnesium [periplasm] => Magnesium [cytosol]
   Genes: AAFOLC_09525 or AAFOLC_16170

18. Magnesium (Mg+2) ABC transporter (ubtake, periplasm), EC 3.6.3.2
   ATP [cytosol] + H2O [cytosol] + Magnesium [periplasm] => ADP [cytosol] + H+ [cytosol] + Magnesium [cytosol] + Phosphate [cytosol]
   Genes: AAFOLC_10735 or (AAFOLC_00625 and AAFOLC_17185)

19. Molybdate transport via ABC system (periplasm), EC 3.6.3.29
   ATP [cytosol] + H2O [cytosol] + Molybdate [periplasm] => ADP [cytosol] + H+ [cytosol] + Molybdate [cytosol] + Phosphate [cytosol]
   Genes: AAFOLC_07500 or AAFOLC_09745 or AAFOLC_18160 or AAFOLC_18175 or (AAFOLC_07500 and AAFOLC_18160) or (AAFOLC_09745 and AAFOLC_09750 and AAFOLC_09755) or (AAFOLC_18160 and AAFOLC_18165 and AAFOLC_18170 and AAFOLC_18175)

20. Sodium proton antiporter (H:NA is 2) (periplasm)
   2 H+ [periplasm] + Sodium [cytosol] => 2 H+ [cytosol] + Sodium [periplasm]
   Genes: AAFOLC_20700

21. Sodium transport out via proton antiport (cytoplasm to periplasm)
   H+ [periplasm] + Sodium [cytosol] => H+ [cytosol] + Sodium [periplasm]
   Genes: AAFOLC_00740 or AAFOLC_10955

22. Ammonia reversible transport (periplasm)
   Ammonium [periplasm] <=> Ammonium [cytosol]
   Genes: AAFOLC_00880 (can also be spontaneous)

23. O2 transport via diffusion (periplasm)
   O2 [periplasm] <=> O2 [cytosol]
   Genes: none (spontaneous)

24. Phosphate transport via ABC system (uptake, periplasm), EC 3.6.3.27
   ATP [cytosol] + H2O [cytosol] + Phosphate [periplasm] => ADP [cytosol] + H+ [cytosol] + 2 Phosphate [cytosol]
   Genes: AAFOLC_16485 or (AAFOLC_05170 and AAFOLC_05180 and AAFOLC_05185) or (AAFOLC_05170 and AAFOLC_05175 and AAFOLC_05180 and AAFOLC_05185)

25. Salmochelin S4 Fe III transport via ABC system periplasm
   ATP [cytosol] + H2O [cytosol] + Salmochelin-S4-Fe-III [periplasm] => ADP [cytosol] + H+ [cytosol] + Phosphate [cytosol] + Salmochelin-S4-Fe-III [cytosol]

26. Salmochelin S4 Fe III reduction Fe III unloading
   FADH2 + 2 Salmochelin-S4-Fe-III => FAD + 2 Fe2+ + 2 H+ + 2 Salmochelin-S4  (cytosol)

27. Salmochelin S4 transport secretion periplasm
   H+ [periplasm] + Salmochelin-S4 [periplasm] => H+ [cytosol] + Salmochelin-S4 [extracellular space]

28. Selenite transport via diffusion, cytosol
   Selenite [extracellular space] <=> Selenite [cytosol]

29. Selenatenate transport via ABC system (periplasm)
   ATP [cytosol] + H2O [cytosol] + Selenate [periplasm] => ADP [cytosol] + H+ [cytosol] + Phosphate [cytosol] + Selenate [cytosol]
   Genes: AAFOLC_18160 or (AAFOLC_11255 and AAFOLC_13370) or (AAFOLC_18165 and AAFOLC_18175) or (AAFOLC_01820 and AAFOLC_19670 and AAFOLC_19675)

30. Selenate transport via proton symport (periplasm)
   2 H+ [periplasm] + Selenate [periplasm] => 2 H+ [cytosol] + Selenate [cytosol]
   Genes: AAFOLC_07500

31. Selenite ABC transporter (periplasm)
   ATP [cytosol] + H2O [cytosol] + Selenite [periplasm] => ADP [cytosol] + H+ [cytosol] + Phosphate [cytosol] + Selenite [cytosol]
   Genes: AAFOLC_18160

32. Selenite transport via proton symport (periplasm)
   H+ [periplasm] + Selenite [periplasm] => H+ [cytosol] + Selenite [cytosol]
   Genes: AAFOLC_07500

33. Sulfate transport in via proton symport (periplasm to cytoplasm)
   H+ [periplasm] + Sulfate [periplasm] => H+ [cytosol] + Sulfate [cytosol]
   Genes: AAFOLC_09845

34. Hydrogen sulfide oxidation
   Hydrogen sulfide + 2 O2 <=> 2 H+ + Sulfate  (cytosol)

35. Sulfate transport via ABC system (periplasm), EC 3.6.3.25
   ATP [cytosol] + H2O [cytosol] + Sulfate [periplasm] => ADP [cytosol] + H+ [cytosol] + Phosphate [cytosol] + Sulfate [cytosol]
   Genes: AAFOLC_02605 or AAFOLC_07500 or AAFOLC_18160 or AAFOLC_18175 or (AAFOLC_07500 and AAFOLC_18160) or (AAFOLC_18165 and AAFOLC_18175) or (AAFOLC_09745 and AAFOLC_09750 and AAFOLC_09755) or (AAFOLC_18160 and AAFOLC_18165 and AAFOLC_18170 and AAFOLC_18175)

36. Thiosulfate transport via ABC system (periplasm), EC 3.6.3.25
   ATP [cytosol] + H2O [cytosol] + Thiosulfate [periplasm] => ADP [cytosol] + H+ [cytosol] + Phosphate [cytosol] + Thiosulfate [cytosol]
   Genes: AAFOLC_07500 or AAFOLC_18160 or AAFOLC_18175 or (AAFOLC_07500 and AAFOLC_18160) or (AAFOLC_18165 and AAFOLC_18175) or (AAFOLC_18160 and AAFOLC_18165 and AAFOLC_18170 and AAFOLC_18175)

37. Cadmium (Cd+2) ABC transporter (periplasm), EC 3.6.3.3, 3.6.3.46
   ATP [cytosol] + Cadmium [cytosol] + H2O [cytosol] => ADP [cytosol] + Cadmium [periplasm] + H+ [cytosol] + Phosphate [cytosol]
   Genes: AAFOLC_00825

38. Cadmium (+2) transport in via permease (no H+)
   Cadmium [periplasm] => Cadmium [cytosol]

39. Cadmium (Cd+2) transport out via proton antiport (periplasm)
   Cadmium [cytosol] + H+ [periplasm] => Cadmium [periplasm] + H+ [cytosol]
   Genes: AAFOLC_04330 or AAFOLC_10860

40. Chloride transport out via proton antiport (2:1) (periplasm)
   2 Chloride [cytosol] + H+ [periplasm] => 2 Chloride [periplasm] + H+ [cytosol]
   Genes: AAFOLC_07380

41. Chloride ion transport in via diffusion (periplasm)
   Chloride [periplasm] => Chloride [cytosol]

42. Cobalt (Co+2) ABC transporter (periplasm)
   ATP [cytosol] + Co2+ [cytosol] + H2O [cytosol] => ADP [cytosol] + Co2+ [periplasm] + H+ [cytosol] + Phosphate [cytosol]
   Genes: AAFOLC_00825 or (AAFOLC_00780 and AAFOLC_17405)

43. Cobalt transport in via permease (no H+)
   Co2+ [periplasm] => Co2+ [cytosol]
   Genes: AAFOLC_09525

44. Cobalt (Co+2) transport out via proton antiport (periplasm)
   Co2+ [cytosol] + H+ [periplasm] => Co2+ [periplasm] + H+ [cytosol]
   Genes: AAFOLC_04330 or AAFOLC_10860

45. Cobalt II transport via ABC system periplasm I
   ATP [cytosol] + Co2+ [periplasm] + H2O [cytosol] => ADP [cytosol] + Co2+ [cytosol] + H+ [cytosol] + Phosphate [cytosol]
   Genes: AAFOLC_00780 or (AAFOLC_00780 and AAFOLC_17405)

46. Potassium ABC transporter (periplasm), EC 3.6.3.10, 3.6.3.12
   ATP [cytosol] + H2O [cytosol] + Potassium [periplasm] => ADP [cytosol] + H+ [cytosol] + Potassium [cytosol] + Phosphate [cytosol]
   Genes: AAFOLC_19080 or (AAFOLC_19090 and AAFOLC_19095) or (AAFOLC_19085 and AAFOLC_19090 and AAFOLC_19095)

47. Potassium transport out via proton antiport (periplasm)
   H+ [periplasm] + Potassium [cytosol] => H+ [cytosol] + Potassium [periplasm]
   Genes: AAFOLC_00665 or AAFOLC_00740 or AAFOLC_10955 or AAFOLC_12935 or AAFOLC_13150 or AAFOLC_16710

48. Potassium transport in via proton symport (periplasm)
   H+ [periplasm] + Potassium [periplasm] => H+ [cytosol] + Potassium [cytosol]
   Genes: AAFOLC_05870 or AAFOLC_15050 or (AAFOLC_15050 and AAFOLC_21205)

49. Manganese (Mn+2) transport out via proton antiport (periplasm)
   H+ [periplasm] + Manganese [cytosol] => H+ [cytosol] + Manganese [periplasm]
   Genes: AAFOLC_04330 or AAFOLC_10860

50. Manganese Mn2 transport via ABC system periplasm, EC 3.6.3.35
   ATP [cytosol] + H2O [cytosol] + Manganese [periplasm] => ADP [cytosol] + H+ [cytosol] + Manganese [cytosol] + Phosphate [cytosol]
   Genes: (AAFOLC_10995 and AAFOLC_11005) or (AAFOLC_02075 and AAFOLC_02080 and AAFOLC_02085) or (AAFOLC_02075 and AAFOLC_02080 and AAFOLC_02085 and AAFOLC_02090)

51. Nickle (Ni+2) ABC transporter (periplasm), EC 3.6.3.24
   ATP [cytosol] + H2O [cytosol] + Nickel [cytosol] => ADP [cytosol] + H+ [cytosol] + Nickel [periplasm] + Phosphate [cytosol]
   Genes: AAFOLC_00825

52. Nickel (+2) transport in via permease (no H+)
   Nickel [periplasm] => Nickel [cytosol]
   Genes: AAFOLC_09525

53. Nickle (Ni+2) transport out via proton antiport (periplasm)
   H+ [periplasm] + Nickel [cytosol] => H+ [cytosol] + Nickel [periplasm]
   Genes: AAFOLC_04330 or AAFOLC_10860

54. Nickel transport via ABC system (uptake, periplasm), EC 3.6.3.24
   ATP [cytosol] + H2O [cytosol] + Nickel [periplasm] => ADP [cytosol] + H+ [cytosol] + Nickel [cytosol] + Phosphate [cytosol]
   Genes: AAFOLC_17405 or (AAFOLC_00780 and AAFOLC_17405)

55. Zinc (Zn+2) ABC transporter, efflux (periplasm), EC 3.6.3.5
   ATP [cytosol] + H2O [cytosol] + Zinc [cytosol] => ADP [cytosol] + H+ [cytosol] + Phosphate [cytosol] + Zinc [periplasm]
   Genes: AAFOLC_00825

56. Zinc transport in via permease (no H+)
   Zinc [periplasm] => Zinc [cytosol]

57. Zinc (Zn+2) transport out via proton antiport (periplasm)
   H+ [periplasm] + Zinc [cytosol] => H+ [cytosol] + Zinc [periplasm]
   Genes: AAFOLC_04330 or AAFOLC_10860

Subsystem: Inorganic Ion Transport and Metabolism